output_orthofinder_from_CFT073 (PaulineGHG/aucomana): mycolate biosynthesis
Organism: an organism or community that the file does not name
18 reactions and 8 genes.

1. 3-oxo-meristoyl-[acyl-carrier protein] reductase (RXN-9536)
   a 3-oxotetradecanoyl-[acp] + NADPH + H+ => a (3R)-3-hydroxytetradecanoyl-[acp] + NADP+  (cytosol)
   Genes: EC042_3753

2. 3-hydroxydecanoyl-[acyl-carrier-protein] dehydratase (RXN-9537)
   a (3R)-3-hydroxytetradecanoyl-[acp] => a (2E)-tetradec-2-enoyl-[acp] + H2O  (cytosol)
   Genes: EC042_1039

3. trans tetradec-2-enoyl-[acp] reductase (RXN-9662)
   a (2E)-tetradec-2-enoyl-[acp] + NADH + H+ => a myristoyl-[acp] + NAD+  (cytosol)
   Genes: EC042_1414

4. 3-oxo-palmitoyl-[acyl-carrier protein] synthase (RXN-9539)
   a myristoyl-[acp] + a malonyl-[acp] + H+ => a 3-oxohexadecanoyl-[acp] + CO2 + a soluble [acyl-carrier protein]  (cytosol)
   Genes: (EC042_1161) or (EC042_1165) or (EC042_2564)

5. 3-oxo-palmitoyl-[acyl-carrier protein] reductase (RXN-9540)
   NADPH + a 3-oxohexadecanoyl-[acp] + H+ => a (3R)-3-hydroxyhexadecanoyl-[acp] + NADP+  (cytosol)
   Genes: EC042_3753

6. 3-hydroxydecanoyl-[acyl-carrier-protein] dehydratase (4.2.1.61-RXN)
   a (3R)-3-hydroxyhexadecanoyl-[acp] => H2O + a (2E)-hexadec-2-enoyl-[acp]  (cytosol)
   Genes: EC042_1039

7. trans hexadecenoyl-[acp] reductase (RXN-9663)
   a (2E)-hexadec-2-enoyl-[acp] + NADH + H+ => a palmitoyl-[acp] + NAD+  (cytosol)
   Genes: EC042_1414

8. 3-oxo-stearoyl-[acyl-carrier protein] synthase (RXN-9632)
   a palmitoyl-[acp] + a malonyl-[acp] + H+ => a 3-oxooctadecanoyl-[acp] + CO2 + a soluble [acyl-carrier protein]  (cytosol)
   Genes: (EC042_1161) or (EC042_1165) or (EC042_2564)

9. 3-oxo-stearoyl-[acyl-carrier protein] reductase (RXN-9633)
   a 3-oxooctadecanoyl-[acp] + NADPH + H+ => a (3R)-3-hydroxyoctadecanoyl-[acp] + NADP+  (cytosol)
   Genes: EC042_3753

10. 3-hydroxydecanoyl-[acyl-carrier-protein] dehydratase (RXN-9634)
   a (3R)-3-hydroxyoctadecanoyl-[acp] => a (2E)-octadec-2-enoyl-[acp] + H2O  (cytosol)
   Genes: EC042_1039

11. trans-octadec-2-enoyl-[acyl-carrier-protein] reductase (RXN-9635)
   a (2E)-octadec-2-enoyl-[acp] + NADH + H+ => a stearoyl-[acp] + NAD+  (cytosol)
   Genes: EC042_1414

12. Trehalose-phosphatase (RXN1G-1435)
   6-O-α-mycolyl-trehalose 6-phosphate + H2O => α, α'-trehalose 6-α-mycolate + phosphate  (cytosol)
   Genes: EC042_2061

13. Trehalose-phosphatase (RXN1G-1436)
   6-O-cis-methoxy-mycolyl-trehalose 6-phosphate + H2O => trehalose-cis-methoxy-mono-mycolate + phosphate  (cytosol)
   Genes: EC042_2061

14. Trehalose-phosphatase (RXN1G-1437)
   6-O-trans-methoxy-mycolyl-trehalose 6-phosphate + H2O => trehalose-trans-methoxy-mono-mycolate + phosphate  (cytosol)
   Genes: EC042_2061

15. Trehalose-phosphatase (RXN1G-1438)
   6-O-cis-keto-mycolyl-trehalose 6-phosphate + H2O => trehalose-cis-keto-mono-mycolate + phosphate  (cytosol)
   Genes: EC042_2061

16. Trehalose-phosphatase (RXN1G-1439)
   6-O-trans-keto-mycolyl-trehalose 6-phosphate + H2O => trehalose-trans-keto-mono-mycolate + phosphate  (cytosol)
   Genes: EC042_2061

17. cis-cyclopropane-Δ19-37-hydroxy-38-methyl-C57:1-[acp] synthase (RXN1G-2544)
   S-adenosyl-L-methionine + a cis-delta19-37-methoxy-38-methyl-C57:1-[acp] => a cis-methoxy-C59-meroacyl-[acp] + S-adenosyl-L-homocysteine + H+  (cytosol)
   Genes: EC042_1830

18. cis-Δ21-39-hydroxy-40-methyl-C59:1-[acp] reductase (RXN1G-3641)
   a cis-delta21-39-oxo-40-methyl-C59:1-[acp] + S-adenosyl-L-methionine => a cis-keto-C60-meroacyl-[acp] + S-adenosyl-L-homocysteine + H+  (cytosol)
   Genes: EC042_1830